Organism: Mus musculus
Category: Metabolite Pathway / Metabolic

## Summary
A triglyceride (TG, triacylglycerol, TAG, or triacylglyceride) is an ester derived from glycerol and three fatty acids. Triglycerides are the main constituents of body fat in humans and other animals, as well as vegetable fat. They are also present in the blood to enable the bidirectional transference of adipose fat and blood glucose from the liver, and are a major component of human skin oils. (Wikipedia) De novo biosynthesis of triglycerides is also known as the phosphatidic acid pathway, and it is mainly associated with the liver and adipose tissue. All membrane-localized enzymes are coloured dark green in the image. First, dihydroxyacetone phosphate (or glycerone phosphate) from glycolysis is used by the cytosolic enzyme glycerol-3-phosphate dehydrogenase [NAD(+)] to synthesize sn-glycerol 3-phosphate. Second, the mitochondrial outer membrane enzyme glycerol-3-phosphate acyltransferase esterifies an acyl-group to the sn-1 position of sn-glycerol 3-phosphate to form 1-acyl-sn-glycerol 3-phosphate (lysophosphatidic acid or LPA). The next three steps are localized to the endoplasmic reticulum membrane. The enzyme 1-acyl-sn-glycerol-3-phosphate acyltransferase converts LPA into phosphatidic acid (1,2-diacyl-sn-glycerol 3-phosphate) by esterifying an acyl-group to the sn-2 position of the glycerol backbone. Next, magnesium-dependent phosphatidate phosphatase catalyzes the conversion of phosphatidic acid into diacylglycerol. Last, the enzyme diacylglycerol O-acyltransferase synthesizes triacylglycerol from diacylglycerol and a fatty acyl-CoA.

## Proteins
Glycerol-3-phosphate dehydrogenase [NAD(+)], cytoplasmic (Gpd1, P13707)

## Metabolites
Coenzyme A; DG(i-24:0/i-14:0/0:0); Dihydroxyacetone phosphate; Glycerol 3-phosphate; Hydrogen Ion; Isotetracosanoyl-CoA; Isotetradecanoyl-CoA; LysoPA(i-24:0/0:0); NAD; NADH; PA(i-24:0/i-14:0); Phosphate; TG(i-24:0/i-14:0/16:0); Water

## Reactions among these elements
1. Dihydroxyacetone phosphate + NADH => Glycerol 3-phosphate + NAD; catalyst: Glycerol-3-phosphate dehydrogenase [NAD(+)], cytoplasmic (Gpd1)
2. Isotetracosanoyl-CoA + Glycerol 3-phosphate => Coenzyme A + LysoPA(i-24:0/0:0); catalyst: Glycerol-3-phosphate acyltransferase (Gpam)
3. LysoPA(i-24:0/0:0) + Isotetradecanoyl-CoA => Coenzyme A + PA(i-24:0/i-14:0); catalyst: 1-Acyl-sn-glycerol-3-phosphate acyltransferase (Agpat2)
4. PA(i-24:0/i-14:0) + Water => DG(i-24:0/i-14:0/0:0) + Phosphate; catalyst: Phosphatidate phosphatase (Lpin1)

## References
PMID 3027100, PMID 3755721, PMID 3015943, PMID 1721057, PMID 16682971, PMID 16141072, PMID 9299423, PMID 14656967, PMID 15367102, PMID 11792863, PMID 11138012, PMID 9789033

Pathway: De Novo Triacylglycerol Biosynthesis TG(i-24:0/i-14:0/16:0) (SMP0149875)